# Butanoate metabolism - Sphingobacterium sp. 21
KEGG pathway shg00650
Organism: Sphingobacterium sp. 21 (Prokaryotes > Bacteria > Bacteroidota > Sphingobacterium)
Derived from the reference map by orthology, which does not show that the pathway is active here.
Class: Metabolism > Carbohydrate metabolism

Reactions
  Acetyl-CoA <=> Acetoacetyl-CoA. 2 Acetyl-CoA <=> CoA + Acetoacetyl-CoA (R00238, EC 2.3.1.9). Catalysed by acetyl-CoA C-acetyltransferase: Sph21_2475.
  (S)-3-Hydroxy-3-methylglutaryl-CoA => Acetoacetate + Acetyl-CoA. (S)-3-Hydroxy-3-methylglutaryl-CoA <=> Acetyl-CoA + Acetoacetate (R01360, EC 4.1.3.4). Catalysed by hydroxymethylglutaryl-CoA lyase: Sph21_2967.
  Succinate semialdehyde => Succinate. Succinate semialdehyde + NAD+ + H2O <=> Succinate + NADH + H+ (R00713, EC 1.2.1.16). Catalysed by succinate-semialdehyde dehydrogenase / glutarate-semialdehyde dehydrogenase: Sph21_5246.
  Succinate semialdehyde => Succinate. Succinate semialdehyde + NADP+ + H2O <=> Succinate + NADPH + H+ (R00714, EC 1.2.1.16, 1.2.1.79). Catalysed by succinate-semialdehyde dehydrogenase / glutarate-semialdehyde dehydrogenase: Sph21_5246.
  Succinate <=> Fumarate. Quinone + Succinate <=> Hydroquinone + Fumarate (R02164, EC 1.3.5.1). Catalysed by succinate dehydrogenase flavoprotein subunit: Sph21_1404; succinate dehydrogenase iron-sulfur subunit: Sph21_1403; succinate dehydrogenase cytochrome b subunit: Sph21_1405, Sph21_4874.
  Pyruvate => (S)-2-Acetolactate. (S)-2-Acetolactate + CO2 <=> 2 Pyruvate (R00226, EC 2.2.1.6). Catalysed by acetolactate synthase I/II/III large subunit: Sph21_2289; acetolactate synthase I/III small subunit: Sph21_2287.
  Crotonoyl-CoA <=> (S)-3-Hydroxybutanoyl-CoA. (S)-3-Hydroxybutanoyl-CoA <=> Crotonoyl-CoA + H2O (R03026, EC 4.2.1.150). Catalysed by short-chain-enoyl-CoA hydratase: Sph21_0758.
  (S)-3-Hydroxybutanoyl-CoA <=> Acetoacetyl-CoA. (S)-3-Hydroxybutanoyl-CoA + NAD+ <=> Acetoacetyl-CoA + NADH + H+ (R01975, EC 1.1.1.35). Catalysed by 3-hydroxyacyl-CoA dehydrogenase: Sph21_0021.
  (S)-3-Hydroxybutanoyl-CoA <=> Acetoacetyl-CoA. (S)-3-Hydroxybutanoyl-CoA + NADP+ <=> Acetoacetyl-CoA + NADPH + H+ (R01976, EC 1.1.1.157). Catalysed by 3-hydroxybutyryl-CoA dehydrogenase: Sph21_3111.
  Succinyl-CoA <=> Succinate. Succinyl-CoA + Acetate <=> Acetyl-CoA + Succinate (R10343, EC 2.8.3.18). Catalysed by succinyl-CoA:acetate CoA-transferase: Sph21_1710.

Other genes on the map
  Sph21_4669: 3-oxoacid CoA-transferase,
  Sph21_4666: 3-oxoacid CoA-transferase,
